One subsystem of acIB2_SEED_model (celawson87/reverseEcology), a genome-scale metabolic model of an organism or community that the file does not name: 34 reactions and 28 genes.
The model file names no subsystems; reactions are grouped by the subsystem or pathway that their identifiers have in BiGG, VMH, KEGG or MetaCyc, so a group may be only a fragment of its pathway.

reaction | equation | compartment | EC | gene rule | PMID
Xanthosine:orthophosphate ribosyltransferase | H+ + Xanthosine + Phosphate <=> Ribose 1-phosphate + XAN | cytosol_0 | 2.4.2.1 | acIB2-FNE-F8_CDS_2350 | -
XMP:pyrophosphate phosphoribosyltransferase | XAN + PRPP => XMP + PPi | cytosol_0 | 2.4.2.22 | acIB2-FNE-F8_CDS_2436 or (acIB2-FNE-F8_CDS_2037 or acIB2-FNE-F8_CDS_2021) | -
IMP:NAD+ oxidoreductase | IMP + H2O + NAD <=> H+ + XMP + NADH | cytosol_0 | 1.1.1.205 | acIB2-FNE-F8_CDS_4032 or acIB2-FNE-F8_CDS_3866 or acIB2-FNE-F8_CDS_3517 or acIB2-FNE-F8_CDS_2953 or acIB2-FNE-F8_CDS_2157 | -
Adenosine:orthophosphate ribosyltransferase | H+ + Adenosine + Phosphate <=> Ribose 1-phosphate + Adenine | cytosol_0 | 2.4.2.1 | acIB2-FNE-F8_CDS_2350 | -
Deoxyadenosine:orthophosphate ribosyltransferase | Deoxyadenosine + H+ + Phosphate <=> Adenine + deoxyribose-1-phosphate | cytosol_0 | 2.4.2.4 | acIB2-FNE-F8_CDS_2350 | -
Deoxyguanosine:orthophosphate ribosyltransferase | H+ + Phosphate + Deoxyguanosine <=> Guanine + deoxyribose-1-phosphate | cytosol_0 | 2.4.2.4 | acIB2-FNE-F8_CDS_2350 | -
GMP:pyrophosphate phosphoribosyltransferase | Guanine + PRPP => GMP + PPi | cytosol_0 | 2.4.2.7 | acIB2-FNE-F8_CDS_2436 or (acIB2-FNE-F8_CDS_2037 or acIB2-FNE-F8_CDS_2021) | -
ATP:(d)GMP phosphotransferase | ATP + GMP <=> ADP + GDP | cytosol_0 | 2.7.4.8 | acIB2-FNE-F8_CDS_2838 | -
guanosine:orthophosphate ribosyltransferase | H+ + Phosphate + Guanosine <=> Ribose 1-phosphate + Guanine | cytosol_0 | 2.4.2.15 | acIB2-FNE-F8_CDS_2350 | -
inosine:orthophosphate ribosyltransferase | Inosine + H+ + Phosphate <=> Ribose 1-phosphate + HYXN | cytosol_0 | 2.4.2.15 | acIB2-FNE-F8_CDS_2350 | -
IMP:pyrophosphate phosphoribosyltransferase | HYXN + PRPP => IMP + PPi | cytosol_0 | 2.4.2.8 | acIB2-FNE-F8_CDS_2436 | -
IMP:L-aspartate ligase (GDP-forming) | IMP + L-Aspartate + GTP => 2 H+ + Phosphate + Adenylosuccinate + GDP | cytosol_0 | 6.3.4.4 | acIB2-FNE-F8_CDS_2285 or acIB2-FNE-F8_CDS_3156 | -
N6-(1,2-Dicarboxyethyl)AMP AMP-lyase | Adenylosuccinate <=> AMP + Fumarate | cytosol_0 | 4.3.2.2 | acIB2-FNE-F8_CDS_3158 | -
1-(5'-Phosphoribosyl)-5-amino-4-(N-succinocarboxamide)-imidazole | SAICAR <=> AICAR + Fumarate | cytosol_0 | 4.3.2.2 | acIB2-FNE-F8_CDS_3158 | -
Deoxyinosine:orthophosphate ribosyltransferase | H+ + Deoxyinosine + Phosphate <=> HYXN + deoxyribose-1-phosphate | cytosol_0 | 2.4.2.4 | acIB2-FNE-F8_CDS_2350 | -
ATP:GTP 3'-pyrophosphotransferase | ATP + GTP <=> AMP + Guanosine 5'-triphosphate,3'-diphosphate | cytosol_0 | 2.7.6.5 | acIB2-FNE-F8_CDS_3973 | -
ATP:AMP phosphotransferase | dAMP + ATP <=> dADP + ADP | cytosol_0 | 2.7.4.3 | acIB2-FNE-F8_CDS_2651 | -
ATP:nucleoside-diphosphate phosphatransferase | ATP + dADP <=> dATP + ADP | cytosol_0 | 2.7.4.6 | acIB2-FNE-F8_CDS_3054 | -
ATP:adenosine 5'-phosphotransferase | ATP + Adenosine <=> AMP + ADP | cytosol_0 | 2.7.1.20 | acIB2-FNE-F8_CDS_3327 | -
1-(5-Phosphoribosyl)-5-amino-4-carboxyimidazole:L-aspartate ligase | 5'-Phosphoribosyl-4-carboxy-5-aminoimidazole + ATP + L-Aspartate => 2 H+ + Phosphate + ADP + SAICAR | cytosol_0 | 6.3.2.6 | acIB2-FNE-F8_CDS_3159 | -
5'-Phosphoribosylformylglycinamide:L-glutamine amido-ligase | ATP + H2O + L-Glutamine + N-Formyl-GAR => H+ + 5'-Phosphoribosylformylglycinamidine + Phosphate + L-Glutamate + ADP | cytosol_0 | 6.3.5.3 | acIB2-FNE-F8_CDS_3160 and acIB2-FNE-F8_CDS_3162 and acIB2-FNE-F8_CDS_3161 | -
2-(Formamido)-N1-(5-phosphoribosyl)acetamidine cyclo-ligase | ATP + 5'-Phosphoribosylformylglycinamidine <=> H+ + Phosphate + ADP + AIR | cytosol_0 | 6.3.3.1 | acIB2-FNE-F8_CDS_3165 | -
ATP:nucleoside-diphosphate phosphatransferase | ATP + IDP <=> ITP + ADP | cytosol_0 | 2.7.4.6 | acIB2-FNE-F8_CDS_3054 | -
5-Phosphoribosylamine:pyrophosphate phosphoribosyltransferase | H2O + L-Glutamine + PRPP => 5-Phosphoribosylamine + PPi + L-Glutamate | cytosol_0 | 2.4.2.14 | acIB2-FNE-F8_CDS_3164 | -
5-Phospho-D-ribosylamine:glycine ligase (ADP-forming) | ATP + 5-Phosphoribosylamine + Glycine => H+ + GAR + Phosphate + ADP | cytosol_0 | 6.3.4.13 | acIB2-FNE-F8_CDS_3157 | -
ATP:AMP phosphotransferase | AMP + ATP <=> 2 ADP | cytosol_0 | 2.7.4.3 | acIB2-FNE-F8_CDS_2651 | -
1-(5-Phospho-D-ribosyl)-5-amino-4-imidazolecarboxylate carboxy-lyase | 5'-Phosphoribosyl-4-carboxy-5-aminoimidazole + H+ => CO2 + AIR | cytosol_0 | 4.1.1.21 | acIB2-FNE-F8_CDS_2792 or acIB2-FNE-F8_CDS_2793 | -
ATP:(d)GMP phosphotransferase | dGMP + ATP <=> dGDP + ADP | cytosol_0 | 2.7.4.8 | acIB2-FNE-F8_CDS_2838 | -
ATP:nucleoside-diphosphate phosphatransferase | ATP + dGDP <=> dGTP + ADP | cytosol_0 | 2.7.4.6 | acIB2-FNE-F8_CDS_3054 | -
dGTP triphosphohydrolase | dGTP + H2O <=> H+ + Deoxyguanosine + Triphosphate | cytosol_0 | 3.1.5.1 | acIB2-FNE-F8_CDS_2480 or acIB2-FNE-F8_CDS_2232 | -
ATP:nucleoside-diphosphate phosphatransferase | ATP + GDP <=> GTP + ADP | cytosol_0 | 2.7.4.6 | acIB2-FNE-F8_CDS_3054 | -
ATP phosphohydrolase (protein-secreting) | ATP + H2O => H+ + Phosphate + ADP | cytosol_0 | 3.6.3.50 | unknown gene | -
rxn04457 | H+ + 5-Hydroxy-2-oxo-4-ureido-2,5-dihydro-1H-imidazole-5-carboxylate => CO2 + (R)-Allantoin | cytosol_0 | - | unknown gene | -
rxn04456 | H+ + 5-Hydroxy-2-oxo-4-ureido-2,5-dihydro-1H-imidazole-5-carboxylate => Allantoin + CO2 | cytosol_0 | 4.1.1.- | unknown gene | -

Subsystem: Purine metabolism